One subsystem of AGORA2 Pseudomonas putida SJTE 1, a genome-scale metabolic model of Pseudomonas putida SJTE 1, version 2.01: 24 reactions and 29 genes.
Reactions are grouped by the subsystem they have in other AGORA2 strains.

- FADH2 + Ubiquinone-8 <-> FAD + Ubiquinol-8 in the cytoplasm. succinate dehyrdogenase (EC 1.3.99.1), encoded by (A210_RS08325 and A210_RS08330) or A210_RS08315 or A210_RS08320.
- 3-Carboxy-1-hydroxypropyl-ThPP + lipoamide <-> S-Succinyldihydrolipoamide + Thiamine diphosphate in the cytoplasm. 3-Carboxy-1-hydroxypropyl-ThPP:lipoamide (EC 1.2.4.2), encoded by 1193499.3.4093_11.peg or 1193499.3.4094_12.peg or 1193499.3.4095_13.peg.
- 2-Oxoglutarate + H+ + Thiamine diphosphate -> 3-Carboxy-1-hydroxypropyl-ThPP + CO2 in the cytoplasm. 2-oxoglutarate dehydrogenase (EC 1.2.4.2), encoded by 1193499.3.4093_11.peg or 1193499.3.4094_12.peg or 1193499.3.4095_13.peg.
- Citrate <-> cis-Aconitate + H2O in the cytoplasm. aconitase (half-reaction A, Citrate hydro-lyase) (EC 4.2.1.3), encoded by A210_RS17560 or (A210_RS17560 and A210_RS18755).
- cis-Aconitate + H2O <-> Isocitrate in the cytoplasm. aconitase (half-reaction B, Isocitrate hydro-lyase) (EC 4.2.1.3), encoded by A210_RS17560 or (A210_RS17560 and A210_RS18755).
- Isocitrate + NAD+ -> 2-Oxoglutarate + CO2 + NADH in the cytoplasm. isocitrate dehydrogenase NAD irreversible, no gene assigned.
- Isocitrate + NADP+ -> 2-Oxoglutarate + CO2 + NADPH in the cytoplasm. Isocitrate Dehydrogenase (NADP) (EC 1.1.1.42), encoded by 1193499.3.4251_10.peg or 1193499.3.4251_10.peg or 1193499.3.4252_7.peg.
- Isocitrate -> glyoxylate + Succinate in the cytoplasm. Isocitrate lyase (EC 4.1.3.1), encoded by 1193499.3.4177_41.peg.
- FAD + Succinate -> FADH2 + Fumarate in the cytoplasm. succinate dehydrogenase, no gene assigned.
- Fumarate + Menaquinol 8 -> Menaquinone 8 + Succinate in the cytoplasm. fumarate reductase (EC 1.3.99.1), encoded by A210_RS08325 or (A210_RS08315 and unknown gene and A210_RS08320 and unknown genes or (A210_RS08330 and A210_RS08325).
- L-malate + Menaquinone 8 -> Menaquinol 8 + Oxaloacetate in the cytoplasm. Malate dehydrogenase (menaquinone 8 as acceptor) (EC 1.1.5.4), encoded by 1193499.3.212_40.peg or 1193499.3.3218_40.peg or 1193499.3.3723_40.peg.
- Acetyl-CoA + H2O + Oxaloacetate -> Citrate + CoA + H+ in the cytoplasm. citrate synthase (EC 2.3.3.1, 2.3.3.16, 2.3.3.3), no gene assigned.
- Citrate -> Acetate + Oxaloacetate in the cytoplasm. Citrate Lyase (EC 4.1.3.6), no gene assigned.
- L-malate + NAD+ <-> H+ + NADH + Oxaloacetate in the cytoplasm. Malate Dehydrogenase (EC 1.1.1.299, 1.1.1.37), encoded by 1193499.3.302_38.peg or 1193499.3.3127_38.peg.
- Citrate + CoA + H+ <-> Acetyl-CoA + H2O + Oxaloacetate in the cytoplasm. Oxaloacetate synthase, reversible (EC 2.3.3.1, 2.3.3.3, 4.1.3.7), encoded by 1193499.3.4088.peg.
- ATP + Oxaloacetate -> ADP + CO2 + Phosphoenolpyruvate in the cytoplasm. phosphoenolpyruvate carboxykinase (EC 4.1.1.49), encoded by A210_RS01040.
- Menaquinone 8 + Succinate -> Fumarate + Menaquinol 8 in the cytoplasm. succinate dehydrogenase (irreversible) (menaquinone8), encoded by 1193499.3.4089_29.peg or 1193499.3.4090_33.peg.
- Fumarate + Ubiquinol-8 -> Ubiquinone-8 + Succinate in the cytoplasm. fumarate reductase (EC 1.3.99.1), no gene assigned.
- Ubiquinone-8 + Succinate -> Fumarate + Ubiquinol-8 in the cytoplasm. succinate dehydrogenase (irreversible) (EC 1.3.5.2), encoded by 1193499.3.4089_29.peg or 1193499.3.4090_33.peg.
- Fumarate + H2O <-> L-malate in the cytoplasm. Fumarase (EC 4.2.1.2), encoded by 1193499.3.1381_36.peg or 1193499.3.3372_34.peg or 1193499.3.3421_36.peg.
- FAD + L-malate -> FADH2 + Oxaloacetate in the cytoplasm. (S)-Malate:FAD oxidoreductase, irreversible, encoded by A210_RS06490 or A210_RS12195 or A210_RS03710.
- L-malate + Ubiquinone-8 -> Oxaloacetate + Ubiquinol-8 in the cytoplasm. Malate dehydrogenase (ubiquinone 8 as acceptor) (EC 1.1.5.4), encoded by 1193499.3.212_40.peg or 1193499.3.3218_40.peg or 1193499.3.3723_40.peg.
- ATP + CoA + Succinate <-> ADP + phosphate + Succinyl-CoA in the cytoplasm. succinyl-CoA synthetase (ADP-forming) (EC 6.2.1.5), encoded by 1193499.3.4096_21.peg or 1193499.3.4097_20.peg.
- dihydrolipoamide + Succinyl-CoA -> S-Succinyldihydrolipoamide + CoA in the cytoplasm. succinyl-CoA:enzyme N6-(dihydrolipoyl)lysine S-succinyltransferase, irreversible, encoded by 1193499.3.4093_11.peg or 1193499.3.4094_12.peg or 1193499.3.4095_13.peg.

Genes: 1193499.3.4093_11.peg, 1193499.3.4094_12.peg, 1193499.3.4095_13.peg, A210_RS17560, A210_RS18755, A210_RS08325, A210_RS08315, A210_RS08320, A210_RS08330, 1193499.3.1381_36.peg, 1193499.3.3372_34.peg, 1193499.3.3421_36.peg, 1193499.3.4251_10.peg, 1193499.3.4252_7.peg, 1193499.3.4177_41.peg, A210_RS06490, A210_RS12195, A210_RS03710, 1193499.3.302_38.peg, 1193499.3.3127_38.peg, 1193499.3.212_40.peg, 1193499.3.3218_40.peg, 1193499.3.3723_40.peg, 1193499.3.4088.peg, A210_RS01040, 1193499.3.4089_29.peg, 1193499.3.4090_33.peg, 1193499.3.4096_21.peg, 1193499.3.4097_20.peg

Subsystem: Citric acid cycle